Shewanella_sp_NWS_MAG_00001_testmultiplegenomes (TheMEMOLab/SalmonMicrobialGenomeAtlas_SMGA): genome-scale metabolic model of an organism or community that the file does not name
File Shewanella_sp_NWS_MAG_00001_testmultiplegenomes.mat in the GitHub repository TheMEMOLab/SalmonMicrobialGenomeAtlas_SMGA.

The model has 1232 reactions, 1127 metabolites and 814 genes. Metabolites by compartment: cytosol 1033, extracellular space 94.
The model file names no subsystems; reactions are grouped by the subsystem or pathway that their identifiers have in BiGG, VMH, KEGG or MetaCyc, so a group may be only a fragment of its pathway.

Subsystems (reactions, genes):
- Reactions with no subsystem: 294, 236
- Transport: 108, 90
- Exchange/demand reaction: 92, 0
- Purine metabolism: 77, 72
- Pyrimidine metabolism: 60, 36
- Fatty acid biosynthesis: 35, 20
- Arginine and proline metabolism: 24, 30
- Porphyrin and chlorophyll metabolism: 24, 18
- Glycine, serine and threonine metabolism: 24, 30
- Phenylalanine, tyrosine and tryptophan biosynthesis: 19, 18
- Lipopolysaccharide biosynthesis: 19, 16
- Cysteine and methionine metabolism: 18, 14
- Ubiquinone and other terpenoid-quinone biosynthesis: 18, 19
- Alanine, aspartate and glutamate metabolism: 17, 32
- Valine, leucine and isoleucine degradation: 17, 14
- Pentose phosphate pathway: 16, 14
- Glycolysis / Gluconeogenesis: 15, 25
- Nicotinate and nicotinamide metabolism: 15, 18
- Fatty acid elongation: 14, 7
- Pantothenate and CoA biosynthesis: 13, 10
- Fatty Acid Degradation: 12, 9
- Folate biosynthesis: 12, 11
- Lysine biosynthesis: 12, 10
- Amino sugar and nucleotide sugar metabolism: 11, 13
- Vitamin B6 metabolism: 11, 8
- Citrate cycle (TCA cycle): 11, 9
- Valine, leucine and isoleucine biosynthesis: 11, 11
- Histidine metabolism: 10, 11
- Terpenoid backbone biosynthesis: 10, 7
- Riboflavin metabolism: 9, 6
- Thiamine metabolism: 9, 9
- One carbon pool by folate: 9, 8
- biotin biosynthesis I: 8, 11
- Pentose and glucuronate interconversions: 7, 6
- Propanoate metabolism: 7, 11
- Peptidoglycan biosynthesis: 7, 6
- Glyoxylate and dicarboxylate metabolism: 6, 14
- Pyruvate metabolism: 6, 6
- Galactose metabolism: 6, 3
- Streptomycin biosynthesis: 6, 5
- Glycerophospholipid metabolism: 6, 6
- Biotin metabolism: 6, 6
- Exchange and demand reactions: 5, 0
- Phenylalanine metabolism: 5, 11
- Glutathione metabolism: 5, 10
- superpathway of chorismate metabolism: 5, 4
- Starch and sucrose metabolism: 5, 3
- molybdenum cofactor biosynthesis: 5, 7
- Methane metabolism: 4, 3
- Carbon fixation in photosynthetic organisms: 4, 4
- Glycerolipid metabolism: 4, 8
- D-Glutamine and D-glutamate metabolism: 3, 3
- Lysine degradation: 3, 3
- beta-Alanine metabolism: 3, 4
- Sulfur metabolism: 3, 6
- Fructose and mannose metabolism: 3, 3
- Nitrogen metabolism: 2, 2
- Taurine and hypotaurine metabolism: 2, 4
- Carbon fixation pathways in prokaryotes: 2, 3
- Inositol phosphate metabolism: 2, 1
- Butanoate metabolism: 2, 4
- Tyrosine metabolism: 2, 2
- adenosylcobalamin biosynthesis II (aerobic): 2, 1
- long-chain fatty acid activation: 2, 3
- glycerol-3-phosphate to cytochrome bo oxidase electron transfer: 2, 1
- Lipid A-core biosynthesis (E. coli K-12): 2, 2
- aerobic respiration I (cytochrome c): 2, 7
- thiazole biosynthesis II (aerobic bacteria): 2, 2
- bis(guanylyl molybdenum cofactor) biosynthesis: 2, 1
- (aminomethyl)phosphonate degradation: 1, 1
- iron reduction and absorption: 1, 0
- pyruvate fermentation to acetate and lactate I: 1, 5
- superoxide radicals degradation: 1, 2
- D-Alanine metabolism: 1, 1
- pentose phosphate pathway (oxidative branch) I: 1, 1
- Synthesis and degradation of ketone bodies: 1, 1
- superpathway of (Kdo)2-lipid A biosynthesis: 1, 1
- L-lysine biosynthesis I: 1, 1
- L-valine degradation I: 1, 1
- Aminobenzoate degradation: 1, 1
- Selenocompound metabolism: 1, 2
- Cyanoamino acid metabolism: 1, 1
- Tryptophan metabolism: 1, 0
- rubber biosynthesis: 1, 1
- poly(ribitol phosphate) wall teichoic acid biosynthesis I (B. subtilis): 1, 1
- formaldehyde oxidation II (glutathione-dependent): 1, 1
- ophiobolin F biosynthesis: 1, 1
- S-adenosyl-L-methionine cycle I: 1, 1
- Geraniol degradation: 1, 1
- 9-decynoate biosynthesis: 1, 3
- enterobacterial common antigen biosynthesis: 1, 3
- ATP biosynthesis: 1, 9
- superpathway of histidine, purine, and pyrimidine biosynthesis: 1, 1
- sporopollenin precursors biosynthesis: 1, 1
- Biosynthesis of unsaturated fatty acids: 1, 1
- bis(tungstenpterin) cofactor biosynthesis: 1, 3
- superpathway of phospholipid biosynthesis I (bacteria): 1, 1
- base-degraded thiamine salvage: 1, 1
- thiamine diphosphate biosynthesis I (E. coli): 1, 2
- lipoate biosynthesis and incorporation III (Bacillus): 1, 1
- L-lysine degradation VII: 1, 0
- guanylyl molybdenum cofactor biosynthesis: 1, 1
- glycogen degradation I: 1, 1
- biotin biosynthesis II: 1, 1
- thiazole biosynthesis I (facultative anaerobic bacteria): 1, 1
- methylerythritol phosphate pathway I: 1, 1
- prenylated FMNH2 biosynthesis: 1, 1

Biomass reaction GramNegativeBiomass auto biomass: 40.1102 ATP + 35.5403 H2O + 0.00280616 Thiamine diphosphate + 0.00280616 Riboflavin + 0.00280616 Fe2+ + 0.00280616 Iron (Fe3+) + 0.00280616 Nicotinamide adenine dinucleotide + 0.00280616 Nicotinamide adenine dinucleotide phosphate + 0.219088 L-Glutamate + 0.219088 L-Glutamine + 0.00280616 Coenzyme A + 0.0908319 UTP + 0.00280616 FMN + 0.00280616 Flavin adenine dinucleotide oxidized + 0.00280616 Pyridoxal 5'-phosphate + 0.127801 L-Methionine + 0.00280616 S-Adenosyl-L-methionine + 0.179456 L-Serine + 0.427934 L-Alanine + 0.00280616 Reduced glutathione + 0.00280616 Protoheme + 0.135407 GTP + 0.200831 L-Aspartate + 0.50987 Glycine + 0.00280616 UDP-N-acetyl-D-glucosamine + 0.285438 L-Lysine + 0.0841036 CTP + 0.00280616 Sulfate + 0.246697 L-Arginine + 0.200831 L-Asparagine + 0.0472019 L-Tryptophan + 0.154519 L-Phenylalanine + 0.120677 L-Tyrosine + 0.211073 L-Threonine + 0.0761465 L-Cysteine + 0.00280616 5,6,7,8-Tetrahydrofolate + 0.00280616 10-Formyltetrahydrofolate + 0.00280616 5-Methyltetrahydrofolate + 0.00280616 Biotin + 0.375389 L-Leucine + 0.0197398 DATP + 0.00280616 Putrescine + 0.0792636 L-Histidine + 0.352233 L-Valine + 0.184355 L-Proline + 0.00280616 Adenosylcobalamin + 0.0123054 DGTP + 0.00280616 Spermidine + 0.0197398 DTTP + 0.241799 L-Isoleucine + 0.0123054 DCTP + 0.00280616 Siroheme + 0.0250106 Undecaprenyl diphosphate + 0.00280616 Zinc + 0.00280616 Potassium + 0.00280616 ACP + 0.00280616 Calcium + 0.00280616 Copper + 0.00280616 Magnesium + 0.00280616 Manganese + 0.00280616 Chloride + 0.00280616 Co2+ + 0.00280616 Ubiquinone-8 + 0.00280616 Menaquinone 8 + 0.00280616 2-Demethylmenaquinone 8 + 0.0250106 Core oligosaccharide lipid A + 0.0311453 Phosphatidylglycerol (dioctadecanoyl, n-C18:0) + 0.0311453 Phosphatidylethanolamine (dioctadecanoyl, n-C18:0) + 0.0250106 PGP + 0.0311453 Cardiolipin (tetraoctadecanoyl, n-C18:0) + proteinsynth + dnarep + rnatrans => 40 H+ + 40 ADP + 39.9972 Phosphate + Biomass: total + 0.484608 Diphosphate + 0.00280616 5,6-Dimethylbenzimidazole + 0.00280616 Cobinamide + 0.00280616 Apoprotein + 0.0250106 PGPm1